# Nitrotoluene degradation - Rhodococcus sp. B7740
KEGG pathway rhb00633
Organism: Rhodococcus sp. B7740 (Prokaryotes > Bacteria > Actinomycetota > Rhodococcus)
The steps and any description are KEGG's general ones. This genome's genes are matched to them by orthology.
Class: Metabolism > Xenobiotics biodegradation and metabolism

## Reactions
- Trinitrotoluene => 4-Hydroxylamino-2,6-dinitrotoluene. Trinitrotoluene + 2 NADPH + 2 H+ <=> 4-Hydroxylamino-2,6-dinitrotoluene + 2 NADP+ + H2O (R08014, EC 1.-.-.-). Catalysed by N-ethylmaleimide reductase: NY08_2735.
- Trinitrotoluene => 4-Hydroxylamino-2,6-dinitrotoluene. Trinitrotoluene + 2 NADH + 2 H+ <=> 4-Hydroxylamino-2,6-dinitrotoluene + 2 NAD+ + H2O (R08017, EC 1.-.-.-). Catalysed by N-ethylmaleimide reductase: NY08_2735.
- Trinitrotoluene => 2-Hydroxylamino-4,6-dinitrotoluene. Trinitrotoluene + 2 NADH + 2 H+ <=> 2-Hydroxylamino-4,6-dinitrotoluene + 2 NAD+ + H2O (R08042, EC 1.-.-.-). Catalysed by N-ethylmaleimide reductase: NY08_2735.
